Pyruvate metabolism in Gardnerella vaginalis
Subsystem of 2702.337 (emmamglass/bacterialvaginosis_interactions), a genome-scale metabolic model of Gardnerella vaginalis. It holds 4 reactions and 4 genes.
The model file names no subsystems; reactions are grouped by the subsystem or pathway that their identifiers have in BiGG, VMH, KEGG or MetaCyc, so a group may be only a fragment of its pathway.
The model names genes by KEGG entries, such as ptt:VY86_02615. These are probably homologs, not this organism's own genes.

1. Glyoxalase Ii (rxn33079_c), EC 3.1.2.6
   (R)-S-Lactoylglutathione + H2O <=> GSH + D-Lactate + H+  (cytosol)
   Genes: ptt:VY86_02615

2. NTP:pyruvate O2-phosphotransferase (rxn01667_c), EC 2.7.1.40
   NTP + Pyruvate <=> NDP + Phosphoenolpyruvate + H+  (cytosol)
   Genes: gvh:HMPREF9231_0596

3. Phosphoenolpyruvate Carboxylase (rxn32421_c), EC 4.1.1.31
   H2O + CO2 + Phosphoenolpyruvate <=> Oxaloacetate + Phosphate + H+  (cytosol)
   Genes: gvh:HMPREF9231_0029

4. Pyruvate Formate Lyase (rxn34258_c), EC 2.3.1.54
   CoA + Pyruvate <=> Acetyl-CoA + Formate  (cytosol)
   Genes: gvg:HMPREF0421_20633